A KEGG organism pathway
Organism: Enterobacter pseudoroggenkampii (Prokaryotes > Bacteria > Enterobacteria > Enterobacter) (part 6 of 10)
Projected from a reference pathway through KEGG orthologs, so not all of it need apply to this organism.

## Reaction sequence 88 (genes listed for only part of it)
9. 2-Oxoglutarate <=> Isocitrate. Reaction R00267 (icd), as in step 3 of reaction sequence 4.
10. Isocitrate <=> cis-Aconitate. Reaction R01900 (acnA, acnB), as in step 2 of reaction sequence 4.
11. cis-Aconitate <=> Citrate. Reaction R01325 (acnA, acnB), as in step 2 of reaction sequence 4.
12. Citrate <=> (3S)-Citryl-CoA. Reaction R01322. No gene is listed for this step.
13. (3S)-Citryl-CoA <=> Oxaloacetate + Acetyl-CoA. Reaction R00354. No gene is listed for this step.

## Reaction sequence 89 (genes listed for only part of it)
1. Oxaloacetate + Acetyl-CoA <=> Citrate. Reaction R00351 (QVH39_06325), as in step 1 of reaction sequence 4.
2. Citrate <=> cis-Aconitate. Reaction R01325 (acnA, acnB), as in step 2 of reaction sequence 4.
3. cis-Aconitate <=> Isocitrate. Reaction R01900 (acnA, acnB), as in step 2 of reaction sequence 4.
4. Isocitrate <=> Oxalosuccinate. Reaction R01899 (icd), as in step 3 of reaction sequence 4.
5. Oxalosuccinate <=> 2-Oxoglutarate. Reaction R00268 (icd), as in step 3 of reaction sequence 4.
6. 2-Oxoglutarate <=> L-Glutamate. L-Glutamate + NADP+ + H2O <=> 2-Oxoglutarate + Ammonia + NADPH + H+ (R00248, EC 1.4.1.13, 1.4.1.4). Catalysed by glutamate dehydrogenase (NADP+): gdhA (QVH39_09120); glutamate synthase (NADPH) large chain: gltB (QVH39_20745); glutamate synthase (NADPH) small chain: gltD (QVH39_20750).
7. L-Glutamate <=> L-threo-3-Methylaspartate. L-threo-3-Methylaspartate <=> L-Glutamate (R00262, EC 5.4.99.1). Catalysed by methylaspartate mutase sigma subunit: glmS (QVH39_07915); methylaspartate mutase epsilon subunit: QVH39_07905.
8. L-threo-3-Methylaspartate <=> Mesaconate. L-threo-3-Methylaspartate <=> Mesaconate + Ammonia (R03696, EC 4.3.1.2). Catalysed by methylaspartate ammonia-lyase: QVH39_07900.
9. Mesaconate <=> 2-Methylfumaryl-CoA. Reaction R10904. No gene is listed for this step.
10. 2-Methylfumaryl-CoA <=> L-erythro-3-Methylmalyl-CoA. Reaction R05076. No gene is listed for this step.
11. L-erythro-3-Methylmalyl-CoA <=> Glyoxylate. Reaction R00934. No gene is listed for this step.
12. Glyoxylate + Acetyl-CoA <=> L-Malyl-CoA. Reaction R00473. No gene is listed for this step.
13. L-Malyl-CoA <=> (S)-Malate. Reaction R10612. No gene is listed for this step.
14. (S)-Malate <=> Oxaloacetate. Reaction R00342 (mdh), as in step 10 of reaction sequence 4.

## Reaction sequence 90 (genes listed for only part of it)
1. Uroporphyrinogen III <=> Precorrin 2. Reaction R03194 (cysG, cobA, hemX), as in step 6 of reaction sequence 25.
2. Precorrin 2 <=> Precorrin 3A. S-Adenosyl-L-methionine + Precorrin 2 <=> S-Adenosyl-L-homocysteine + Precorrin 3A + H+ (R03948, EC 2.1.1.130). Catalysed by precorrin-2/cobalt-factor-2 C20-methyltransferase: QVH39_07995.
3. Precorrin 3A <=> Precorrin 3B. Reaction R05217. No gene is listed for this step.
4. Precorrin 3B <=> Precorrin 4. S-Adenosyl-L-methionine + Precorrin 3B <=> S-Adenosyl-L-homocysteine + Precorrin 4 (R05180, EC 2.1.1.131). Catalysed by precorrin-3B C17-methyltransferase / cobalt-factor III methyltransferase: QVH39_07980.
5. Precorrin 4 <=> Precorrin 5. S-Adenosyl-L-methionine + Precorrin 4 <=> S-Adenosyl-L-homocysteine + Precorrin 5 (R05181, EC 2.1.1.133). Catalysed by precorrin-4/cobalt-precorrin-4 C11-methyltransferase: QVH39_07970.
6. Precorrin 5 <=> Precorrin 6X. Reaction R05219. No gene is listed for this step.
7. Precorrin 6X <=> Precorrin 6Y. Precorrin 6Y + NADP+ <=> Precorrin 6X + NADPH + H+ (R05150, EC 1.3.1.54). Catalysed by precorrin-6A/cobalt-precorrin-6A reductase: QVH39_07985.
8. Precorrin 6Y <=> Precorrin 8X. Reaction R05149. No gene is listed for this step.
9. Precorrin 8X <=> Hydrogenobyrinate (R05177, EC 5.4.99.61). Catalysed by precorrin-8X/cobalt-precorrin-8 methylmutase: QVH39_07950.
10. Hydrogenobyrinate <=> Hydrogenobyrinate a,c diamide. Hydrogenobyrinate + 2 L-Glutamine + 2 ATP + 2 H2O <=> Hydrogenobyrinate a,c diamide + 2 Orthophosphate + 2 L-Glutamate + 2 ADP (R05224, EC 6.3.5.9). Catalysed by cobyrinic acid a,c-diamide synthase: QVH39_07940.
11. Hydrogenobyrinate a,c diamide <=> Cob(II)yrinate a,c diamide. Reaction R05227. No gene is listed for this step.

## Reaction sequence 91 (genes listed for only part of it)
1. Oxaloacetate + Propanoyl-CoA <=> 2-Methylcitrate. Reaction R00931. No gene is listed for this step.
2. 2-Methylcitrate <=> 2-Methyl-trans-aconitate. Reaction R11263. No gene is listed for this step.
3. 2-Methyl-trans-aconitate <=> (Z)-But-2-ene-1,2,3-tricarboxylate. Reaction R11264. No gene is listed for this step.
4. (Z)-But-2-ene-1,2,3-tricarboxylate <=> (2S,3R)-3-Hydroxybutane-1,2,3-tricarboxylate. (2S,3R)-3-Hydroxybutane-1,2,3-tricarboxylate <=> (Z)-But-2-ene-1,2,3-tricarboxylate + H2O (R04425, EC 4.2.1.99). Catalysed by aconitate hydratase 2 / 2-methylisocitrate dehydratase: acnB; aconitate hydratase A / 2-methylisocitrate dehydratase: acnA.
5. (2S,3R)-3-Hydroxybutane-1,2,3-tricarboxylate <=> Succinate. (2S,3R)-3-Hydroxybutane-1,2,3-tricarboxylate <=> Pyruvate + Succinate (R00409, EC 4.1.3.30). Catalysed by isocitrate/methylisocitrate lyase: aceA.
6. Succinate <=> Fumarate. Reaction R02164 (sdhA, sdhB, sdhC, sdhD, frdA, QVH39_01935, frdC, frdD), as in step 8 of reaction sequence 4.
7. Fumarate <=> (S)-Malate. Reaction R01082 (fumD, QVH39_07875, fumA, fumC), as in step 9 of reaction sequence 4.
8. (S)-Malate <=> Oxaloacetate. Reaction R00342 (mdh), as in step 10 of reaction sequence 4. Alternatively: Reaction R00361 (mqo), as in step 10 of reaction sequence 4.

## Reaction sequence 92 (genes listed for only part of it)
1. Xanthine <=> Urate. Reaction R02103 or R02107. No gene is listed for this step.
2. Urate <=> 5-Hydroxyisourate. Urate + NADH + H+ + Oxygen <=> 5-Hydroxyisourate + NAD+ + H2O (R09514, EC 1.14.13.113). Catalysed by FAD-dependent urate hydroxylase: hpxO (QVH39_08075).
3. 5-Hydroxyisourate <=> 5-Hydroxy-2-oxo-4-ureido-2,5-dihydro-1H-imidazole-5-carboxylate. 5-Hydroxyisourate + H2O <=> 5-Hydroxy-2-oxo-4-ureido-2,5-dihydro-1H-imidazole-5-carboxylate (R06601, EC 3.5.2.17). Catalysed by 5-hydroxyisourate hydrolase: uraH (QVH39_00305), uraH (QVH39_08085).
4. 5-Hydroxy-2-oxo-4-ureido-2,5-dihydro-1H-imidazole-5-carboxylate <=> (S)-Allantoin. 5-Hydroxy-2-oxo-4-ureido-2,5-dihydro-1H-imidazole-5-carboxylate <=> (S)-Allantoin + CO2 (R06604, EC 4.1.1.97). Catalysed by 2-oxo-4-hydroxy-4-carboxy-5-ureidoimidazoline decarboxylase: uraD (QVH39_08080).
5. (S)-Allantoin <=> Allantoate. (S)-Allantoin + H2O <=> Allantoate (R02425, EC 3.5.2.5). Catalysed by allantoinase: puuE (QVH39_08110).
6. Allantoate <=> Urea. Reaction R02422. No gene is listed for this step.

## Reaction sequence 93 (genes listed for only part of it)
1. L-Methionine <=> S-Adenosyl-L-methionine. Reaction R00177 (metK), as in step 1 of reaction sequence 8.
2. S-Adenosyl-L-methionine <=> S-Adenosyl-L-homocysteine. Reaction R10404. No gene is listed for this step.
3. S-Adenosyl-L-homocysteine <=> S-Ribosyl-L-homocysteine. S-Adenosyl-L-homocysteine + H2O <=> S-Ribosyl-L-homocysteine + Adenine (R00194, EC 3.2.2.9). Catalysed by adenosylhomocysteine nucleosidase: mtnN.
4. S-Ribosyl-L-homocysteine <=> L-Homocysteine. S-Ribosyl-L-homocysteine <=> (S)-4,5-Dihydroxypentane-2,3-dione + L-Homocysteine (R01291, EC 4.4.1.21). Catalysed by S-ribosylhomocysteine lyase: luxS (QVH39_18150).
5. L-Homocysteine <=> L-Cystathionine. Reaction R10305. No gene is listed for this step.
6. L-Cystathionine <=> L-Cysteine. Reaction R01001 (QVH39_09625), as in step 2 of reaction sequence 80.

## Reaction sequence 94 (genes listed for only part of it)
1. L-Lysine <=> Cadaverine. L-Lysine <=> Cadaverine + CO2 (R00462, EC 4.1.1.18). Catalysed by lysine decarboxylase: QVH39_04060.
2. Cadaverine <=> 5-Aminopentanal. Cadaverine + 2-Oxoglutarate <=> 5-Aminopentanal + L-Glutamate (R12214, EC 2.6.1.82). Catalysed by putrescine aminotransferase: ygjG (QVH39_20095).
3. 5-Aminopentanal <=> 5-Aminopentanoate. 5-Aminopentanal + NAD+ + H2O <=> 5-Aminopentanoate + NADH + H+ (R12215, EC 1.2.1.19). Catalysed by aminobutyraldehyde dehydrogenase: patD (QVH39_12470).
4. 5-Aminopentanoate <=> 5-Oxopentanoate. Reaction R02274. No gene is listed for this step.
5. 5-Oxopentanoate <=> Glutarate. 5-Oxopentanoate + NAD+ + H2O <=> Glutarate + NADH + H+ (R02401, EC 1.2.1.20). Catalysed by succinate-semialdehyde dehydrogenase / glutarate-semialdehyde dehydrogenase: QVH39_02840, QVH39_20820.
6. Glutarate + 2-Oxoglutarate <=> (S)-2-Hydroxyglutarate + Succinate. Reaction R12216. No gene is listed for this step.
7. (S)-2-Hydroxyglutarate <=> 2-Oxoglutarate. Reaction R12217. No gene is listed for this step.

## Reaction sequence 95 (genes listed for only part of it)
1. AMP <=> IMP. Reaction R00181. No gene is listed for this step.
2. IMP <=> Inosine. IMP + H2O <=> Inosine + Orthophosphate (R01126, EC 3.1.3.5, 3.1.3.-). Catalysed by 5'-nucleotidase: nagD (QVH39_06175); 5'/3'-nucleotidase: surE (QVH39_18500); 5'-nucleotidase / UDP-sugar diphosphatase: ushA (QVH39_05145); GMP/IMP 5'-nucleotidase: yrfG (QVH39_21535).
3. From the substrate of step 1: AMP <=> Adenosine. AMP + H2O <=> Adenosine + Orthophosphate (R00183, EC 3.1.3.5). Catalysed by 5'-nucleotidase: nagD; 5'/3'-nucleotidase: surE; 5'-nucleotidase / UDP-sugar diphosphatase: ushA.
4. Adenosine <=> Inosine. Adenosine + H2O <=> Inosine + Ammonia (R01560, EC 3.5.4.4). Catalysed by adenosine deaminase: add (QVH39_09925); purine-nucleoside/S-methyl-5'-thioadenosine phosphorylase / adenosine deaminase: yfiH.
5. Inosine <=> Hypoxanthine. Inosine + Orthophosphate <=> Hypoxanthine + alpha-D-Ribose 1-phosphate (R01863, EC 2.4.2.1). Catalysed by purine-nucleoside phosphorylase: xapA (QVH39_16665); purine-nucleoside phosphorylase: deoD (QVH39_03110); purine-nucleoside/S-methyl-5'-thioadenosine phosphorylase / adenosine deaminase: yfiH; purine/pyrimidine-nucleoside phosphorylase: ppnP (QVH39_04635).
6. Hypoxanthine <=> Xanthine. Reaction R01768 or R01769. No gene is listed for this step.
7. Xanthine <=> Urate. Reaction R02103 or R02107. No gene is listed for this step.

## Reaction sequence 96 (genes listed for only part of it)
1. L-Glutamate <=> 4-Aminobutanoate. Reaction R00261. No gene is listed for this step.
2. 4-Aminobutanoate <=> Succinate semialdehyde. 4-Aminobutanoate + 2-Oxoglutarate <=> Succinate semialdehyde + L-Glutamate (R01648, EC 2.6.1.19). Catalysed by 4-aminobutyrate aminotransferase: QVH39_01360, puuE (QVH39_10200).
3. Succinate semialdehyde <=> Succinate. Succinate semialdehyde + NAD+ + H2O <=> Succinate + NADH + H+ (R00713, EC 1.2.1.16, 1.2.1.24). Catalysed by succinate-semialdehyde dehydrogenase / glutarate-semialdehyde dehydrogenase: QVH39_02840, QVH39_20820; succinate-semialdehyde dehydrogenase: sad (QVH39_11490). Alternatively: Succinate semialdehyde + NADP+ + H2O <=> Succinate + NADPH + H+ (R00714, EC 1.2.1.16, 1.2.1.79). Catalysed by succinate-semialdehyde dehydrogenase / glutarate-semialdehyde dehydrogenase: QVH39_02840, QVH39_20820; succinate-semialdehyde dehydrogenase: sad.

## Reaction sequence 97 (genes listed for only part of it)
1. Tetrahydrofolate <=> 5,10-Methylenetetrahydrofolate. 5,10-Methylenetetrahydrofolate + Glycine + H2O <=> Tetrahydrofolate + L-Serine (R00945, EC 2.1.2.1). Catalysed by glycine hydroxymethyltransferase: glyA (QVH39_17400).
2. 5,10-Methylenetetrahydrofolate <=> 5,10-Methenyltetrahydrofolate. 5,10-Methylenetetrahydrofolate + NADP+ <=> 5,10-Methenyltetrahydrofolate + NADPH (R01220, EC 1.5.1.5). Catalysed by methylenetetrahydrofolate dehydrogenase (NADP+) / methenyltetrahydrofolate cyclohydrolase: folD (QVH39_05280).
3. 5,10-Methenyltetrahydrofolate <=> 10-Formyltetrahydrofolate. 5,10-Methenyltetrahydrofolate + H2O <=> 10-Formyltetrahydrofolate + H+ (R01655, EC 3.5.4.9). Catalysed by methylenetetrahydrofolate dehydrogenase (NADP+) / methenyltetrahydrofolate cyclohydrolase: folD.
4. 10-Formyltetrahydrofolate <=> Tetrahydrofolate. Reaction R00943. No gene is listed for this step.

## Reaction sequence 98 (genes listed for only part of it)
1. Pyruvate <=> (R)-2-Methylmalate. Reaction R07399. No gene is listed for this step.
2. (R)-2-Methylmalate <=> 2-Methylmaleate. (R)-2-Methylmalate <=> 2-Methylmaleate + H2O (R03896, EC 4.2.1.35). Catalysed by 3-isopropylmalate/(R)-2-methylmalate dehydratase large subunit: leuC; 3-isopropylmalate/(R)-2-methylmalate dehydratase small subunit: leuD.
3. 2-Methylmaleate <=> D-erythro-3-Methylmalate. 2-Methylmaleate + H2O <=> D-erythro-3-Methylmalate (R03898, EC 4.2.1.35). Catalysed by 3-isopropylmalate/(R)-2-methylmalate dehydratase large subunit: leuC; 3-isopropylmalate/(R)-2-methylmalate dehydratase small subunit: leuD.
4. D-erythro-3-Methylmalate <=> 2-Oxobutanoate. 2-Oxobutanoate + CO2 + NADH + H+ <=> D-erythro-3-Methylmalate + NAD+ (R00994, EC 1.1.1.85). Catalysed by 3-isopropylmalate dehydrogenase: leuB.

## Reaction sequence 99 (genes listed for only part of it)
1. GMP <=> Guanosine. GMP + H2O <=> Guanosine + Orthophosphate (R01227, EC 3.1.3.5, 3.1.3.-). Catalysed by 5'-nucleotidase: nagD; 5'/3'-nucleotidase: surE; 5'-nucleotidase / UDP-sugar diphosphatase: ushA; GMP/IMP 5'-nucleotidase: yrfG.
2. Guanosine <=> Guanine. Guanosine + Orthophosphate <=> Guanine + alpha-D-Ribose 1-phosphate (R02147, EC 2.4.2.1). Catalysed by purine-nucleoside phosphorylase: xapA; purine-nucleoside phosphorylase: deoD; purine-nucleoside/S-methyl-5'-thioadenosine phosphorylase / adenosine deaminase: yfiH; purine/pyrimidine-nucleoside phosphorylase: ppnP.
3. Guanine <=> Xanthine. Guanine + H2O <=> Xanthine + Ammonia (R01676, EC 3.5.4.3). Catalysed by guanine deaminase: guaD (QVH39_08090).
4. Xanthine <=> Urate. Reaction R02103 or R02107. No gene is listed for this step.

## Reaction sequence 100 (genes listed for only part of it)
1. Sedoheptulose 7-phosphate <=> D-glycero-alpha-D-manno-Heptose 7-phosphate (R09769, EC 5.3.1.28). Catalysed by D-sedoheptulose 7-phosphate isomerase: lpcA.
2. D-glycero-alpha-D-manno-Heptose 7-phosphate <=> D-glycero-alpha-D-manno-Heptose 1,7-bisphosphate. Reaction R09770. No gene is listed for this step.
3. D-glycero-alpha-D-manno-Heptose 1,7-bisphosphate <=> D-glycero-alpha-D-manno-Heptose 1-phosphate. D-glycero-alpha-D-manno-Heptose 1,7-bisphosphate + H2O <=> D-glycero-alpha-D-manno-Heptose 1-phosphate + Orthophosphate (R09771, EC 3.1.3.83). Catalysed by D-glycero-D-manno-heptose 1,7-bisphosphate phosphatase: gmhB.
4. D-glycero-alpha-D-manno-Heptose 1-phosphate <=> GDP-D-glycero-alpha-D-manno-heptose. Reaction R09772. No gene is listed for this step.

## Further reactions
  3-Hydroxypropionyl-CoA <=> Propenoyl-CoA. 3-Hydroxypropionyl-CoA <=> Propenoyl-CoA + H2O (R03045, EC 4.2.1.17). Catalysed by enoyl-CoA hydratase: paaF; 3-hydroxyacyl-CoA dehydrogenase / enoyl-CoA hydratase / 3-hydroxybutyryl-CoA epimerase: fadJ; 3-hydroxyacyl-CoA dehydrogenase / enoyl-CoA hydratase / 3-hydroxybutyryl-CoA epimerase / enoyl-CoA isomerase: fadB.
  Propenoyl-CoA <=> Propanoyl-CoA. Propanoyl-CoA + NADP+ <=> Propenoyl-CoA + NADPH + H+ (R00919, EC 1.3.1.-). Catalysed by acrylyl-CoA reductase (NADPH): QVH39_20890.
  2-Hydroxymuconate <=> gamma-Oxalocrotonate (R03966, EC 5.3.2.6). Catalysed by 4-oxalocrotonate tautomerase: pptA (QVH39_12330).
  Acetaldehyde <=> Acetyl-CoA. Acetaldehyde + CoA + NAD+ <=> Acetyl-CoA + NADH + H+ (R00228, EC 1.2.1.10). Catalysed by aldehyde dehydrogenase: QVH39_16830; acetaldehyde dehydrogenase / alcohol dehydrogenase: adhE (QVH39_13265).
  2-Hydroxy-5-methyl-cis,cis-muconate <=> 2-Oxo-5-methyl-cis-muconate (R05389, EC 5.3.2.6). Catalysed by 4-oxalocrotonate tautomerase: pptA.
  3-Oxo-OPC8-CoA <=> OPC6-CoA. OPC6-CoA + Acetyl-CoA <=> CoA + 3-Oxo-OPC8-CoA (R07891, EC 2.3.1.16). Catalysed by acetyl-CoA acyltransferase: fadI, fadA.
  3-Oxo-OPC6-CoA <=> OPC4-CoA. OPC4-CoA + Acetyl-CoA <=> CoA + 3-Oxo-OPC6-CoA (R07895, EC 2.3.1.16). Catalysed by acetyl-CoA acyltransferase: fadI, fadA.
  3-Oxo-OPC4-CoA <=> (+)-7-Isojasmonic acid CoA. (+)-7-Isojasmonic acid CoA + Acetyl-CoA <=> CoA + 3-Oxo-OPC4-CoA (R07899, EC 2.3.1.16). Catalysed by acetyl-CoA acyltransferase: fadI, fadA.
  D-Erythrose 4-phosphate + Glycerone phosphate <=> Sedoheptulose 1,7-bisphosphate. Sedoheptulose 1,7-bisphosphate <=> Glycerone phosphate + D-Erythrose 4-phosphate (R01829, EC 4.1.2.13). Catalysed by fructose-bisphosphate aldolase, class II: QVH39_01665, fbaA; fructose-bisphosphate aldolase, class I: fbaB.
  trans-Anhydromevalonate 5-phosphate <=> Isopentenyl phosphate. trans-Anhydromevalonate 5-phosphate <=> Isopentenyl phosphate + CO2 (R12895, EC 4.1.1.126). Catalysed by flavin prenyltransferase: QVH39_16275, QVH39_18460.
  L-Lysine <=> D-Lysine (R00460, EC 5.1.1.10). Catalysed by amino-acid racemase: QVH39_18895.
  L-2-Aminoadipate <=> 2-Oxoadipate. L-2-Aminoadipate + 2-Oxoglutarate <=> 2-Oxoadipate + L-Glutamate (R01939, EC 2.6.1.39). Catalysed by 2-aminoadipate transaminase: QVH39_17990.
  2-Oxoadipate <=> (R)-2-Hydroxyglutarate. 2-Oxoadipate + Oxygen <=> (R)-2-Hydroxyglutarate + CO2 (R13011, EC 1.13.11.93). Catalysed by 2-oxoadipate dioxygenase/decarboxylase: QVH39_11245.
  (R)-2-Hydroxyglutarate <=> 2-Oxoglutarate (R13036, EC 1.1.-.-). Catalysed by (R)-2-hydroxyglutarate dehydrogenase: QVH39_09480.
  Hydroxypyruvate <=> D-Glycerate. D-Glycerate + NAD+ <=> Hydroxypyruvate + NADH + H+ (R01388, EC 1.1.1.81). Catalysed by glyoxylate/hydroxypyruvate/2-ketogluconate reductase: ghrB (QVH39_00895); glyoxylate/hydroxypyruvate reductase: ghrA (QVH39_08400).
  D-Glycerate <=> 2-Phospho-D-glycerate. D-Glycerate + ATP <=> 2-Phospho-D-glycerate + ADP (R08572, EC 2.7.1.165). Catalysed by glycerate 2-kinase: QVH39_18630.
  2-Phosphoglycolate <=> Glycolate. 2-Phosphoglycolate + H2O <=> Glycolate + Orthophosphate (R01334, EC 3.1.3.18). Catalysed by phosphoglycolate phosphatase: gph (QVH39_21465).
  Glyoxylate + L-Glutamate <=> 2-Oxoglutarate + Glycine. Glycine + 2-Oxoglutarate <=> Glyoxylate + L-Glutamate (R00372, EC 2.6.1.-). Catalysed by 2-aminoadipate transaminase: QVH39_17990.
  Glyoxylate <=> Glycine. L-Alanine + Glyoxylate <=> Pyruvate + Glycine (R00369, EC 2.6.1.-). Catalysed by 2-aminoadipate transaminase: QVH39_17990.
  Hydroxypyruvate <=> D-Glycerate. D-Glycerate + NADP+ <=> Hydroxypyruvate + NADPH + H+ (R01392, EC 1.1.1.79, 1.1.1.81). Catalysed by glyoxylate/hydroxypyruvate/2-ketogluconate reductase: ghrB; glyoxylate/hydroxypyruvate reductase: ghrA.
  Uridine <=> alpha-D-Ribose 1-phosphate. Uridine + Orthophosphate <=> Uracil + alpha-D-Ribose 1-phosphate (R01876, EC 2.4.2.2, 2.4.2.3). Catalysed by uridine phosphorylase: udp (QVH39_22190); purine/pyrimidine-nucleoside phosphorylase: ppnP.
  D-Xylulose <=> D-Xylulose 5-phosphate. ATP + D-Xylulose <=> ADP + D-Xylulose 5-phosphate (R01639, EC 2.7.1.17). Catalysed by xylulokinase: xylB (QVH39_00830).
  3,4-Dihydroxy-L-phenylalanine <=> 4,5-seco-Dopa. 3,4-Dihydroxy-L-phenylalanine + Oxygen <=> 4,5-seco-Dopa (R08836, EC 1.13.11.-). Catalysed by 4,5-DOPA dioxygenase extradiol: ygiD (QVH39_19715).
  Coproporphyrin III <=> Fe-coproporphyrin III. Fe-coproporphyrin III + 2 H+ <=> Coproporphyrin III + Fe2+ (R11329, EC 4.99.1.9). Catalysed by protoporphyrin/coproporphyrin ferrochelatase: hemH.
  L-Leucine <=> 4-Methyl-2-oxopentanoate. L-Leucine + 2-Oxoglutarate <=> 4-Methyl-2-oxopentanoate + L-Glutamate (R01090, EC 2.6.1.42). Catalysed by branched-chain amino acid aminotransferase: ilvE.
  Oxaloacetate <=> L-Aspartate. L-Aspartate + 2-Oxoglutarate <=> Oxaloacetate + L-Glutamate (R00355, EC 2.6.1.1). Catalysed by aspartate aminotransferase: aspC.
  Pyruvate <=> L-Alanine. L-Alanine + 2-Oxoglutarate <=> Pyruvate + L-Glutamate (R00258, EC 2.6.1.2). Catalysed by alanine-synthesizing transaminase: alaA (QVH39_16145).
  N-Acetyl-L-citrulline <=> L-Citrulline. N-Acetyl-L-citrulline + H2O <=> Acetate + L-Citrulline (R09107, EC 3.5.1.16). Catalysed by acetylornithine deacetylase: argE.
  Anthraniloyl-CoA <=> 2-Methylquinolin-4-ol. Anthraniloyl-CoA + 2 Malonyl-CoA <=> 2-Methylquinolin-4-ol + 3 CO2 + 3 CoA (R12049, EC 2.3.1.-). Catalysed by acyl carrier protein: acpP (QVH39_08720), QVH39_21730, QVH39_21735.
  Indoleglycerol phosphate <=> Indole. Indoleglycerol phosphate <=> Indole + D-Glyceraldehyde 3-phosphate (R02340, EC 4.2.1.20). Catalysed by tryptophan synthase alpha chain: trpA; tryptophan synthase beta chain: trpB.
  Acetate <=> Acetyl-CoA. ATP + Acetate + CoA <=> AMP + Diphosphate + Acetyl-CoA (R00235, EC 6.2.1.1). Catalysed by acetyl-CoA synthetase: acs (QVH39_01625).
  CO2 <=> Formate. CO2 + Hydrogen <=> Formate (R12754, EC 1.17.98.5). Catalysed by formate dehydrogenase (hydrogenase) / hydrogen-dependent carbon dioxide reductase: fdhF (QVH39_01645), fdhF (QVH39_09535).
  5,10-Methylenetetrahydrofolate <=> 5-Methyltetrahydrofolate. 5-Methyltetrahydrofolate + NAD+ <=> 5,10-Methylenetetrahydrofolate + NADH + H+ (R07168, EC 1.5.1.54). Catalysed by methylenetetrahydrofolate reductase (NADH): metF (QVH39_22620).
  Thiamin monophosphate <=> Thiamine. Thiamin monophosphate + H2O <=> Thiamine + Orthophosphate (R02135, EC 3.1.3.1, 3.1.3.100). Catalysed by alkaline phosphatase: phoA; ribosome biogenesis GTPase / thiamine phosphate phosphatase: rsgA (QVH39_01965).
  2-trans,6-trans-Farnesal <=> Farnesoic acid. 2-trans,6-trans-Farnesal + NAD+ + H2O <=> Farnesoic acid + NADH + H+ (R08146, EC 1.2.1.3). Catalysed by aldehyde dehydrogenase (NAD+): QVH39_02780.
  3-Ureidopropionate <=> beta-Alanine. 3-Ureidopropionate + H2O <=> beta-Alanine + CO2 + Ammonia (R00905, EC 3.5.1.6). Catalysed by beta-ureidopropionase / N-carbamoyl-L-amino-acid hydrolase: QVH39_12245.
  (R)-3-Ureidoisobutyrate <=> (R)-3-Amino-2-methylpropanoate. (R)-3-Ureidoisobutyrate + H2O <=> (R)-3-Amino-2-methylpropanoate + CO2 + Ammonia (R04666, EC 3.5.1.6). Catalysed by beta-ureidopropionase / N-carbamoyl-L-amino-acid hydrolase: QVH39_12245.
  L-Threonine <=> 2-Oxobutanoate. L-Threonine <=> 2-Oxobutanoate + Ammonia (R00996, EC 4.3.1.19). Catalysed by threonine dehydratase: tdcB (QVH39_20290), ilvA (QVH39_22455).
  (Gal)1 (GlcNAc)2 (S)1 <=> (Gal)1 (GlcNAc)1 (S)1. G13074 + H2O <=> G01391 + N-Acetyl-D-glucosamine (R07809, EC 3.2.1.52). Catalysed by hexosaminidase: QVH39_02480.
  (Gal)1 (GlcNAc)2 (S)2 <=> (Gal)1 (GlcNAc)1 (S)1. G13073 + H2O <=> G01391 + N-Acetyl-D-glucosamine 6-sulfate (R07810, EC 3.2.1.52). Catalysed by hexosaminidase: QVH39_02480.
  7,8-Dihydroneopterin 3'-triphosphate <=> 6-Pyruvoyltetrahydropterin. 7,8-Dihydroneopterin 3'-triphosphate <=> 6-Pyruvoyltetrahydropterin + Triphosphate (R04286, EC 4.2.3.12). Catalysed by 6-pyruvoyltetrahydropterin/6-carboxytetrahydropterin synthase: queD.
  Ammonia <=> L-Glutamine. ATP + L-Glutamate + Ammonia <=> ADP + Orthophosphate + L-Glutamine (R00253, EC 6.3.1.2). Catalysed by glutamine synthetase: glnA (QVH39_22890).
  (2R)-3-Sulfolactate <=> 3-Sulfopyruvate. (2R)-3-Sulfolactate + NAD+ <=> 3-Sulfopyruvate + NADH + H+ (R07136, EC 1.1.1.37). Catalysed by malate dehydrogenase: mdh.
  L-Aspartate 4-semialdehyde <=> L-2,4-Diaminobutanoate. L-Glutamate + L-Aspartate 4-semialdehyde <=> 2-Oxoglutarate + L-2,4-Diaminobutanoate (R06977, EC 2.6.1.76). Catalysed by diaminobutyrate-2-oxoglutarate transaminase: QVH39_15490.
  3-Oxopropanoate <=> Acetyl-CoA. 3-Oxopropanoate + CoA + NAD+ <=> Acetyl-CoA + CO2 + NADH + H+ (R00705, EC 1.2.1.18, 1.2.1.27). Catalysed by malonate-semialdehyde dehydrogenase (acetylating) / methylmalonate-semialdehyde dehydrogenase: QVH39_17155.
  3-Oxopropanoate <=> Acetyl-CoA. 3-Oxopropanoate + CoA + NADP+ <=> Acetyl-CoA + CO2 + NADPH + H+ (R00706, EC 1.2.1.18). Catalysed by malonate-semialdehyde dehydrogenase (acetylating) / methylmalonate-semialdehyde dehydrogenase: QVH39_17155.
  O-Phospho-L-homoserine <=> L-Threonine. O-Phospho-L-homoserine + H2O <=> L-Threonine + Orthophosphate (R01466, EC 4.2.3.1). Catalysed by threonine synthase: thrC (QVH39_03230).
  Reduced FMN <=> FMN. Reduced FMN + NAD+ <=> FMN + NADH + H+ (R05705, EC 1.5.1.36, 1.5.1.41). Catalysed by flavin reductase (NADH): QVH39_02880; NAD(P)H-flavin reductase: fre (QVH39_22135).
  Acetoacetate <=> (R)-3-Hydroxybutanoate. (R)-3-Hydroxybutanoate + NAD+ <=> Acetoacetate + NADH + H+ (R01361, EC 1.1.1.30). Catalysed by 3-hydroxybutyrate dehydrogenase: QVH39_09385.
  1-Dephospho-KDO2-lipid A <=> 1-PEtN-KDO2-lipid A. Phosphatidylethanolamine + 1-Dephospho-KDO2-lipid A <=> Diacylglycerol + 1-PEtN-KDO2-lipid A (R12202, EC 2.7.8.43). Catalysed by lipid A ethanolaminephosphotransferase: eptA (QVH39_09785).
  L-Serine <=> Pyruvate. L-Serine <=> Pyruvate + Ammonia (R00220, EC 4.3.1.17, 4.3.1.19). Catalysed by L-serine dehydratase: sdaA (QVH39_14070), sdaB (QVH39_18685); threonine dehydratase: tdcB, ilvA.
  3-Aminopropanal <=> beta-Alanine. 3-Aminopropanal + NAD+ + H2O <=> beta-Alanine + NADH + H+ (R00904, EC 1.2.1.3). Catalysed by aldehyde dehydrogenase (NAD+): QVH39_02780.
  8-Amino-7-(carboxyamino)nonanoate <=> Dethiobiotin. 8-Amino-7-(carboxyamino)nonanoate + ATP <=> Dethiobiotin + ADP + Orthophosphate (R12934, EC 6.3.3.3). Catalysed by dethiobiotin synthetase: bioD.
  Decaprenol phosphate + UDP-N-acetyl-D-glucosamine <=> GlcNAc-pyrophosphoryldecaprenol. UDP-N-acetyl-D-glucosamine + Decaprenol phosphate <=> UMP + GlcNAc-pyrophosphoryldecaprenol (R12075, EC 2.7.8.35). Catalysed by UDP-GlcNAc:undecaprenyl-phosphate/decaprenyl-phosphate GlcNAc-1-phosphate transferase: wecA (QVH39_22405).
  S-Adenosyl-L-methionine <=> S-Adenosyl-L-homocysteine. S-Adenosyl-L-methionine + DNA cytosine <=> S-Adenosyl-L-homocysteine + 5-Methylcytosine in DNA (R04858, EC 2.1.1.37). Catalysed by DNA (cytosine-5)-methyltransferase 1: QVH39_14855.
  1D-myo-Inositol 3-phosphate <=> myo-Inositol. 1D-myo-Inositol 3-phosphate + H2O <=> myo-Inositol + Orthophosphate (R01187, EC 3.1.3.25). Catalysed by myo-inositol-1(or 4)-monophosphatase: suhB (QVH39_17370).
  N4-Acetylaminobutanal <=> 4-Acetamidobutanoate. N4-Acetylaminobutanal + NAD+ + H2O <=> 4-Acetamidobutanoate + NADH + H+ (R05050, EC 1.2.1.3). Catalysed by aldehyde dehydrogenase (NAD+): QVH39_02780.
  6-Phospho-D-gluconate <=> 2-Dehydro-3-deoxy-6-phospho-D-gluconate. 6-Phospho-D-gluconate <=> 2-Dehydro-3-deoxy-6-phospho-D-gluconate + H2O (R02036, EC 4.2.1.12). Catalysed by phosphogluconate dehydratase: edd (QVH39_14295).
  (S)-Malate <=> Pyruvate + CO2. (S)-Malate + NADP+ <=> Pyruvate + CO2 + NADPH + H+ (R00216, EC 1.1.1.40). Catalysed by malate dehydrogenase (oxaloacetate-decarboxylating)(NADP+): maeB (QVH39_16870).
  sn-Glycerol 3-phosphate <=> 1-Acyl-sn-glycerol 3-phosphate. sn-Glycerol 3-phosphate + Acyl-CoA <=> 1-Acyl-sn-glycerol 3-phosphate + CoA (R00851, EC 2.3.1.15). Catalysed by glycerol-3-phosphate O-acyltransferase: plsB (QVH39_01465).
  1-Acyl-sn-glycerol 3-phosphate <=> Phosphatidate. Phosphatidate + CoA <=> 1-Acyl-sn-glycerol 3-phosphate + Acyl-CoA (R02241, EC 2.3.1.51). Catalysed by 1-acyl-sn-glycerol-3-phosphate acyltransferase: plsC (QVH39_19610).
  2,5-Dioxopentanoate <=> 2-Oxoglutarate. 2,5-Dioxopentanoate + NADP+ + H2O <=> 2-Oxoglutarate + NADPH + H+ (R00264, EC 1.2.1.3). Catalysed by aldehyde dehydrogenase (NAD+): QVH39_02780.
  (S)-1-Pyrroline-5-carboxylate <=> L-Proline. L-Proline + NAD+ <=> (S)-1-Pyrroline-5-carboxylate + NADH + H+ (R01248, EC 1.5.1.2). Catalysed by pyrroline-5-carboxylate reductase: proC.
  1,6-Anhydro-N-acetyl-beta-muramate <=> N-Acetylmuramic acid 6-phosphate. ATP + 1,6-Anhydro-N-acetyl-beta-muramate + H2O <=> ADP + N-Acetylmuramic acid 6-phosphate (R12755, EC 2.7.1.170). Catalysed by anhydro-N-acetylmuramic acid kinase: anmK (QVH39_09835).
  Prephenate <=> L-Arogenate. Oxaloacetate + L-Arogenate <=> L-Aspartate + Prephenate (R01731, EC 2.6.1.57). Catalysed by aromatic-amino-acid transaminase: tyrB.
  Pectin <=> Pectate. Pectin + n H2O <=> n Methanol + Pectate (R02362, EC 3.1.1.11). Catalysed by pectinesterase: QVH39_06545.
  L-Ornithine <=> D-Ornithine (R00672, EC 5.1.1.10). Catalysed by amino-acid racemase: QVH39_18895.
  L-Arogenate <=> L-Phenylalanine. L-Arogenate <=> L-Phenylalanine + H2O + CO2 (R00691, EC 4.2.1.51). Catalysed by chorismate mutase / prephenate dehydratase: pheA.
  N-Acetyl-D-glucosamine <=> N-Acetyl-D-glucosamine 6-phosphate. ATP + N-Acetyl-D-glucosamine <=> ADP + N-Acetyl-D-glucosamine 6-phosphate (R01201, EC 2.7.1.59). Catalysed by N-acetylglucosamine kinase: nagK (QVH39_08870).
  L-Ornithine <=> Putrescine. L-Ornithine <=> Putrescine + CO2 (R00670, EC 4.1.1.17). Catalysed by ornithine decarboxylase: speF (QVH39_06250), QVH39_19405.

The pathway described above: Metabolic pathways - Enterobacter pseudoroggenkampii
KEGG pathway epu01100
